Cardiolipin Biosynthesis CL(11:0/17:0/a-21:0/i-22:0) (SMP0185020)

Organism: Homo sapiens
Category: Metabolite Pathway / Metabolic

Description:
Cardiolipin (CL) is an important component of the inner mitochondrial membrane where it constitutes about 20% of the total lipid composition. It is essential for the optimal function of numerous enzymes that are involved in mitochondrial energy metabolism (Wikipedia). Cardiolipin biosynthesis occurs mainly in the mitochondria, but there also exists an alternative synthesis route for CDP-diacylglycerol that takes place in the endoplasmic reticulum. This second route may supplement this pathway. All membrane-localized enzymes are coloured dark green in the image. First, dihydroxyacetone phosphate (or glycerone phosphate) from glycolysis is used by the cytosolic enzyme glycerol-3-phosphate dehydrogenase [NAD(+)] to synthesize sn-glycerol 3-phosphate. Second, the mitochondrial outer membrane enzyme glycerol-3-phosphate acyltransferase esterifies an acyl-group to the sn-1 position of sn-glycerol 3-phosphate to form 1-acyl-sn-glycerol 3-phosphate (lysophosphatidic acid or LPA). Third, the enzyme 1-acyl-sn-glycerol-3-phosphate acyltransferase converts LPA into phosphatidic acid (PA or 1,2-diacyl-sn-glycerol 3-phosphate) by esterifying an acyl-group to the sn-2 position of the glycerol backbone. PA is then transferred to the inner mitochondrial membrane to continue cardiolipin synthesis. Fourth, magnesium-dependent phosphatidate cytidylyltransferase catalyzes the conversion of PA into CDP-diacylglycerol. Fifth, CDP-diacylglycerol--glycerol-3-phosphate 3-phosphatidyltransferase synthesizes phosphatidylglycerophosphate (PGP). Sixth, phosphatidylglycerophosphatase and protein-tyrosine phosphatase dephosphorylates PGP to form phosphatidylglycerol (PG). Last, cardiolipin synthase catalyzes the synthesis of cardiolipin by transferring a phosphatidyl group from a second CDP-diacylglycerol to PG. It requires a divalent metal cation cofactor.

Reactions among these elements:
1. Dihydroxyacetone phosphate + NADH => Glycerol 3-phosphate + NAD; enzyme: Glycerol-3-phosphate dehydrogenase [NAD(+)], cytoplasmic (GPD1)

Proteins:
Glycerol-3-phosphate dehydrogenase [NAD(+)], cytoplasmic (GPD1, P21695); 1-Acyl-sn-glycerol-3-phosphate acyltransferase epsilon (AGPAT5, Q9NUQ2); Phosphatidate cytidylyltransferase 2 (CDS2, O95674); CDP-diacylglycerol--glycerol-3-phosphate 3-phosphatidyltransferase, mitochondrial (PGS1, Q32NB8); Phosphatidylglycerophosphatase and protein-tyrosine phosphatase 1 (PTPMT1, Q8WUK0); Cardiolipin synthase (CRLS1, Q9UJA2); Glycerol-3-phosphate acyltransferase

Genes in the diagram:
GPAM

Metabolites:
CDP-DG(a-21:0/i-22:0); Coenzyme A; Cytidine monophosphate; Cytidine triphosphate; Dihydroxyacetone phosphate; Glycerol 3-phosphate; Heptadecanoyl-CoA; Hydrogen Ion; NAD; NADH; PG(16:0/16:0); Phosphate; Pyrophosphate; Undecanoyl-CoA; Water

References:
PMID 16678169, PMID 21173190, PMID 22409430, PMID 16460752, PMID 24549054, PMID 7772607, PMID 14702039, PMID 17974005